One subsystem of P3_C2 (Mvgnu/glyclact), a genome-scale metabolic model of an organism or community that the file does not name: 18 reactions and 19 genes.
The model file names no subsystems; reactions are grouped by the subsystem or pathway that their identifiers have in BiGG, VMH, KEGG or MetaCyc, so a group may be only a fragment of its pathway.

- Coenzyme A + S Succinyldihydrolipoamide → Dihydrolipoamide + Succinyl-CoA in the cytosol. Oxoglutarate dehydrogenase (dihydrolipoamide S-succinyltransferase) (EC 2.3.1.61), encoded by JDLLKACB_01378.
- ATP + Coenzyme A + Succinate ⇌ ADP + Phosphate + Succinyl-CoA in the cytosol. Succinyl-CoA synthetase (ADP-forming) (EC 6.2.1.5), encoded by JDLLKACB_02472 and JDLLKACB_02473.
- Flavin adenine dinucleotide reduced + Fumarate → Flavin adenine dinucleotide oxidized + Succinate in the cytosol. FRD (EC 1.3.5.1), encoded by JDLLKACB_00105 and JDLLKACB_00106 and JDLLKACB_00107 and JDLLKACB_00108.
- 2-Demethylmenaquinol 8 + Fumarate → 2-Demethylmenaquinone 8 + Succinate in the cytosol. Fumarate reductase (EC 1.3.99.1), encoded by (JDLLKACB_00105 and JDLLKACB_00106 and JDLLKACB_00107) or (JDLLKACB_00105 and JDLLKACB_00106 and JDLLKACB_00107 and JDLLKACB_00108) or (JDLLKACB_00105 and JDLLKACB_00106 and JDLLKACB_00107 and JDLLKACB_02154).
- Fumarate + H2O ⇌ L-Malate in the cytosol. Fumarase (EC 4.2.1.2), encoded by JDLLKACB_02637.
- L-Malate + Nicotinamide adenine dinucleotide ⇌ H+ + Nicotinamide adenine dinucleotide - reduced + Oxaloacetate in the cytosol. Malate dehydrogenase (EC 1.1.1.299, 1.1.1.37), encoded by JDLLKACB_01351 or JDLLKACB_02332.
- Acetyl-CoA + H2O + Oxaloacetate → Citrate + Coenzyme A + H+ in the cytosol. Citrate synthase (EC 2.3.3.1, 2.3.3.16, 2.3.3.3), encoded by JDLLKACB_03495.
- Citrate ⇌ Isocitrate in the cytosol. Aconitate hydratase (EC 4.2.1.3), encoded by JDLLKACB_01397.
- Isocitrate + Nicotinamide adenine dinucleotide phosphate ⇌ 2-Oxoglutarate + CO2 + Nicotinamide adenine dinucleotide phosphate - reduced in the cytosol. Isocitrate dehydrogenase (NADP) (EC 1.1.1.42), encoded by JDLLKACB_02492.
- 2-Oxoglutarate + Coenzyme A + Nicotinamide adenine dinucleotide → CO2 + Nicotinamide adenine dinucleotide - reduced + Succinyl-CoA in the cytosol. 2-Oxogluterate dehydrogenase (EC 1.2.1.52, 1.2.4.2, 1.8.1.4, 2.3.1.61), encoded by JDLLKACB_02913.
- 2-Oxoglutarate + Coenzyme A + 2 Oxidized ferredoxin → CO2 + 2 Reduced ferredoxin + H+ + Succinyl-CoA in the cytosol. MNXR84838, encoded by JDLLKACB_01988.
- 2-Oxoglutarate + H+ → CO2 + Succinic semialdehyde in the cytosol. 2 oxoglutarate decarboxylase (EC 4.1.1.71), encoded by JDLLKACB_00582 or JDLLKACB_01988.
- Citrate ⇌ Cis-Aconitate + H2O in the cytosol. Aconitase (half-reaction A, Citrate hydro-lyase) (EC 4.2.1.3), no gene assigned.
- Citrate → Acetate + Oxaloacetate in the cytosol. Citrate lyase (EC 4.1.3.6), encoded by JDLLKACB_01560.
- L-Malate + Ubiquinone-8 → Oxaloacetate + Ubiquinol-8 in the cytosol. Malate dehydrogenase (ubiquinone 8 as acceptor), encoded by JDLLKACB_00400.
- L-Malate + Menaquinone 8 → Menaquinol 8 + Oxaloacetate in the cytosol. Malate dehydrogenase (menaquinone 8 as acceptor), encoded by JDLLKACB_00400.
- Fumarate + Menaquinol 8 → Menaquinone 8 + Succinate in the cytosol. Fumarate reductase, encoded by (JDLLKACB_00105 and JDLLKACB_00106 and JDLLKACB_00107) or (JDLLKACB_00105 and JDLLKACB_00106 and JDLLKACB_00107 and JDLLKACB_00108) or (JDLLKACB_00105 and JDLLKACB_00106 and JDLLKACB_00107 and JDLLKACB_02154).
- Flavin adenine dinucleotide reduced + Fumarate → Flavin adenine dinucleotide oxidized + Succinate in the cytosol. Succinate dehydrogenase (EC 1.3.5.1), encoded by JDLLKACB_02154 or (JDLLKACB_00105 and JDLLKACB_00106 and JDLLKACB_00107 and JDLLKACB_00108).

Subsystem: Citric Acid Cycle